Pathway: Fatty acid biosynthesis - Halorubrum sp. 2020YC2
KEGG pathway hazz00061
Organism: Halorubrum sp. 2020YC2 (Prokaryotes > Archaea > Methanobacteriota > Halorubrum)
Genes are placed on KEGG's reference pathway by orthology. The organism may not use every step.
Class: Metabolism > Lipid metabolism

[Reactions]
- Acetoacetyl-[acp] <=> (3R)-3-Hydroxybutanoyl-[acyl-carrier protein]. (3R)-3-Hydroxybutanoyl-[acyl-carrier protein] + NADP+ <=> Acetoacetyl-[acp] + NADPH + H+ (R04533, EC 1.1.1.100). Catalysed by 3-oxoacyl-[acyl-carrier protein] reductase: KI388_06560.
- 3-Oxohexanoyl-[acp] <=> (3R)-3-Hydroxyhexanoyl-[acyl-carrier protein]. (3R)-3-Hydroxyhexanoyl-[acyl-carrier protein] + NADP+ <=> 3-Oxohexanoyl-[acp] + NADPH + H+ (R04953, EC 1.1.1.100). Catalysed by 3-oxoacyl-[acyl-carrier protein] reductase: KI388_06560.
- 3-Oxooctanoyl-[acp] <=> (3R)-3-Hydroxyoctanoyl-[acyl-carrier protein]. (3R)-3-Hydroxyoctanoyl-[acyl-carrier protein] + NADP+ <=> 3-Oxooctanoyl-[acp] + NADPH + H+ (R04536, EC 1.1.1.100). Catalysed by 3-oxoacyl-[acyl-carrier protein] reductase: KI388_06560.
- 3-Oxodecanoyl-[acp] <=> (3R)-3-Hydroxydecanoyl-[acyl-carrier protein]. (3R)-3-Hydroxydecanoyl-[acyl-carrier protein] + NADP+ <=> 3-Oxodecanoyl-[acp] + NADPH (R04534, EC 1.1.1.100). Catalysed by 3-oxoacyl-[acyl-carrier protein] reductase: KI388_06560.
- 3-Oxododecanoyl-[acp] <=> (3R)-3-Hydroxydodecanoyl-[acyl-carrier protein]. (3R)-3-Hydroxydodecanoyl-[acyl-carrier protein] + NADP+ <=> 3-Oxododecanoyl-[acp] + NADPH + H+ (R04964, EC 1.1.1.100). Catalysed by 3-oxoacyl-[acyl-carrier protein] reductase: KI388_06560.
- 3-Oxotetradecanoyl-[acp] <=> (3R)-3-Hydroxytetradecanoyl-[acyl-carrier protein]. (3R)-3-Hydroxytetradecanoyl-[acyl-carrier protein] + NADP+ <=> 3-Oxotetradecanoyl-[acp] + NADPH + H+ (R04566, EC 1.1.1.100). Catalysed by 3-oxoacyl-[acyl-carrier protein] reductase: KI388_06560.
- 3-Oxohexadecanoyl-[acp] <=> (3R)-3-Hydroxypalmitoyl-[acyl-carrier protein]. (3R)-3-Hydroxypalmitoyl-[acyl-carrier protein] + NADP+ <=> 3-Oxohexadecanoyl-[acp] + NADPH + H+ (R04543, EC 1.1.1.100). Catalysed by 3-oxoacyl-[acyl-carrier protein] reductase: KI388_06560.
- Acetyl-CoA <=> Malonyl-CoA. ATP + Acetyl-CoA + HCO3- <=> ADP + Orthophosphate + Malonyl-CoA (R00742, EC 6.4.1.2). Catalysed by acetyl-CoA/propionyl-CoA/long-chain acyl-CoA carboxylase, biotin carboxylase, biotin carboxyl carrier protein: KI388_11870.
- Acetyl-CoA + Malonyl-[acyl-carrier protein] => Acetoacetyl-[acp]. Acetyl-CoA + Malonyl-[acyl-carrier protein] <=> Acetoacetyl-[acp] + CoA + CO2 (R10707, EC 2.3.1.180). Catalysed by 3-oxoacyl-[acyl-carrier-protein] synthase III: KI388_07685.
- Hexadecanoic acid => Palmitoyl-CoA. ATP + Hexadecanoic acid + CoA <=> AMP + Palmitoyl-CoA + Diphosphate (R01280, EC 6.2.1.3). Catalysed by long-chain-fatty-acid---CoA ligase: KI388_05840.
- 3-Oxoacyl-[acyl-carrier protein] <=> (3R)-3-Hydroxyacyl-[acyl-carrier protein]. (3R)-3-Hydroxyacyl-[acyl-carrier protein] + NADP+ <=> 3-Oxoacyl-[acyl-carrier protein] + NADPH + H+ (R02767, EC 1.1.1.100). Catalysed by 3-oxoacyl-[acyl-carrier protein] reductase: KI388_06560.
- 3-Oxostearoyl-[acp] <=> (3R)-3-Hydroxyoctadecanoyl-[acyl-carrier protein]. 3-Oxostearoyl-[acp] + NADPH + H+ <=> (3R)-3-Hydroxyoctadecanoyl-[acyl-carrier protein] + NADP+ (R07763, EC 1.1.1.100). Catalysed by 3-oxoacyl-[acyl-carrier protein] reductase: KI388_06560.
- Long-chain fatty acid => Long-chain acyl-CoA. ATP + Long-chain fatty acid + CoA <=> AMP + Diphosphate + Long-chain acyl-CoA (R00390, EC 6.2.1.3). Catalysed by long-chain-fatty-acid---CoA ligase: KI388_05840.

[Modules complete in this genome]
- beta-Oxidation, acyl-CoA synthesis (M00086)
